# Cardiolipin Biosynthesis CL(15:0/i-18:0/25:0/25:0) (SMP0279730)

Organism: Mus musculus
Category: Metabolite Pathway / Metabolic

## Description
Cardiolipin (CL) is an important component of the inner mitochondrial membrane where it constitutes about 20% of the total lipid composition. It is essential for the optimal function of numerous enzymes that are involved in mitochondrial energy metabolism (Wikipedia). Cardiolipin biosynthesis occurs mainly in the mitochondria, but there also exists an alternative synthesis route for CDP-diacylglycerol that takes place in the endoplasmic reticulum. This second route may supplement this pathway. All membrane-localized enzymes are coloured dark green in the image. First, dihydroxyacetone phosphate (or glycerone phosphate) from glycolysis is used by the cytosolic enzyme glycerol-3-phosphate dehydrogenase [NAD(+)] to synthesize sn-glycerol 3-phosphate. Second, the mitochondrial outer membrane enzyme glycerol-3-phosphate acyltransferase esterifies an acyl-group to the sn-1 position of sn-glycerol 3-phosphate to form 1-acyl-sn-glycerol 3-phosphate (lysophosphatidic acid or LPA). Third, the enzyme 1-acyl-sn-glycerol-3-phosphate acyltransferase converts LPA into phosphatidic acid (PA or 1,2-diacyl-sn-glycerol 3-phosphate) by esterifying an acyl-group to the sn-2 position of the glycerol backbone. PA is then transferred to the inner mitochondrial membrane to continue cardiolipin synthesis. Fourth, magnesium-dependent phosphatidate cytidylyltransferase catalyzes the conversion of PA into CDP-diacylglycerol. Fifth, CDP-diacylglycerol--glycerol-3-phosphate 3-phosphatidyltransferase synthesizes phosphatidylglycerophosphate (PGP). Sixth, phosphatidylglycerophosphatase and protein-tyrosine phosphatase dephosphorylates PGP to form phosphatidylglycerol (PG). Last, cardiolipin synthase catalyzes the synthesis of cardiolipin by transferring a phosphatidyl group from a second CDP-diacylglycerol to PG. It requires a divalent metal cation cofactor.

## References
PMID 3027100, PMID 3755721, PMID 3015943, PMID 1721057, PMID 16682971, PMID 16141072